One subsystem of KBase model GCF_000148645.1, a genome-scale metabolic model of Ferrimonas balearica DSM 9799: 10 reactions and 7 genes.
The model file names no subsystems; reactions are grouped by the subsystem or pathway that their identifiers have in BiGG, VMH, KEGG or MetaCyc, so a group may be only a fragment of its pathway.

1. N6-Acetyl-LL-2,6-diaminoheptanedioate amidohydrolase, EC 3.5.1.47
   H2O + N-acetyl-LL-2,6-diaminopimelate <-> Acetate + LL-2,6-Diaminopimelate  (cytosol)
   Genes: FBAL_RS15695

2. LL-2,6-Diaminoheptanedioate 2-epimerase, EC 5.1.1.7
   LL-2,6-Diaminopimelate <-> meso-2,6-Diaminopimelate  (cytosol)
   Genes: dapF

3. UDP-N-acetylmuramoyl-L-alanyl-D-glutamate:(L)-meso-2,6-diaminoheptanedioate gamma-ligase (ADP-forming), EC 6.3.2.13
   ATP + meso-2,6-Diaminopimelate + UDP-N-acetylmuramoyl-L-alanyl-D-glutamate -> ADP + Phosphate + H+ + UDP-N-acetylmuramoyl-L-alanyl-D-gamma-glutamyl-meso-2-6-diaminopimelate  (cytosol)
   Genes: murE

4. UDP-N-acetylmuramoyl-L-alanyl-D-glutamyl-meso-2,6-diaminoheptanedioate:D-alanyl-D-alanine ligase(ADP-forming), EC 6.3.2.10, 6.3.2.15
   ATP + Ala-Ala + UDP-N-acetylmuramoyl-L-alanyl-D-gamma-glutamyl-meso-2-6-diaminopimelate -> ADP + Phosphate + H+ + UDP-N-acetylmuramoyl-L-alanyl-D-glutamyl-6-carboxy-L-lysyl-D-alanyl- D-alanine  (cytosol)

5. meso-2,6-diaminoheptanedioate carboxy-lyase (L-lysine-forming), EC 4.1.1.20
   H+ + meso-2,6-Diaminopimelate -> CO2 + L-Lysine  (cytosol)
   Genes: lysA

6. N-Succinyl-LL-2,6-diaminoheptanedioate amidohydrolase, EC 3.5.1.18
   H2O + N-Succinyl-L-2,6-diaminopimelate <-> Succinate + LL-2,6-Diaminopimelate  (cytosol)
   Genes: dapE

7. rxn03012, EC 3.5.99.-
   L-2-Amino-6-oxopimelate -> H2O + H+ + tetrahydrodipicolinate  (cytosol)

8. Succinyl-CoA:2,3,4,5-tetrahydropyridine-2,6-dicarboxylate N-succinyltransferase, EC 2.3.1.117
   H2O + Succinyl-CoA + tetrahydrodipicolinate <-> CoA + N-Succinyl-L-2-amino-6-oxopimelate  (cytosol)
   Genes: dapD

9. N-Succinyl-L-2,6-diaminoheptanedioate:2-oxoglutarate amino-transferase, EC 2.6.1.17
   2-Oxoglutarate + N-Succinyl-L-2,6-diaminopimelate <-> L-Glutamate + N-Succinyl-L-2-amino-6-oxopimelate  (cytosol)
   Genes: FBAL_RS17425

10. 2,3,4,5-Tetrahydrodipicolinate:NADP+ oxidoreductase, EC 1.3.1.26
   NADPH + H+ + Dihydrodipicolinate -> NADP + tetrahydrodipicolinate  (cytosol)

Subsystem: Lysine biosynthesis